blankName (QuantitativeBiology/ai-hackathon-humangem): Glycerolipid metabolism
Organism: Homo sapiens
76 reactions and 65 genes.

1. glycerol:NADP+ oxidoreductase (MAR00453), EC 1.1.1.1, 1.1.1.2, 1.1.1.21, 1.1.1.72
   glyceraldehyde + H+ + NADPH <=> glycerol + NADP+  (cytosol)
   Genes: AKR1B1 or AKR1A1 or ADH6 or ADH1A or ADH7 or ADH1B or ADH5 or AKR1B10 or ADH4 or ADH1C
   Evidence: PMID 11716357, 6753936, 6815419, 8916913, 9693960
   Rhea 23592; KEGG R01041; MetaNetX MNXR95711

2. D-Glyceraldehyde:NAD+ oxidoreductase (MAR00456), EC 1.2.1.3
   glyceraldehyde + H2O + NAD+ => glycerate + 2 H+ + NADH  (cytosol)
   Genes: ALDH3A2 or ALDH2 or ALDH1B1 or ALDH9A1 or ALDH7A1
   Evidence: PMID 12705826, 170276, 6189823, 6285247, 8155713
   Rhea 30783; KEGG R01752; MetaNetX MNXR100310

3. glycerol:NADP+ oxidoreductase (MAR00458), EC 1.1.1.1, 1.1.1.2, 1.1.1.21, 1.1.1.72
   glycerol + NADP+ => glyceraldehyde + H+ + NADPH  (mitochondria)
   Genes: AKR1B1 or AKR1A1 or ADH6 or ADH1A or ADH7 or ADH1B or ADH5 or AKR1B10 or ADH4 or ADH1C
   Evidence: PMID 11716357, 6753936, 6815419, 8916913, 9693960
   Rhea 23592; KEGG R01041; MetaNetX MNXR95711

4. D-Glyceraldehyde:NAD+ oxidoreductase (MAR00459), EC 1.2.1.3
   glyceraldehyde + H2O + NAD+ => glycerate + 2 H+ + NADH  (mitochondria)
   Genes: ALDH3A2 or ALDH2 or ALDH1B1 or ALDH9A1 or ALDH7A1
   Evidence: PMID 12705826, 170276, 6189823, 6285247, 8155713
   Rhea 30783; KEGG R01752; MetaNetX MNXR100310

5. phosphatidylcholine 2-acylhydrolase (MAR00463), EC 3.1.1.4
   H2O + PC-LD pool => 2-lysolecithin pool + H+ + fatty acid pool  (endoplasmic reticulum)
   Genes: PLA2G10 or PLA2G3 or PLA2G4C or PLA2G4A or PLA2G2D or PLA2G12A or PLA2G5 or PLA2G2F or PLA2G4D or PLB1 or PLA2G4F or PLA2G1B or PLAAT3 or PLA2G6 or PLA2G4E or PLA2G2A or PLA2G2E or PLA2G4B
   Evidence: PMID 11275266, 14744027, 7356635
   KEGG R01315

6. MAR00486, EC 2.3.1.15
   lauroyl-CoA + sn-glycerol-3-phosphate => 1-acylglycerol-3P-laur + CoA  (cytosol)
   Genes: GPAM or GPAT3 or GPAT4 or GPAT2
   Evidence: PMID 12573444, 17170135, 17389595

7. MAR00487, EC 2.3.1.15
   sn-glycerol-3-phosphate + tridecanoyl-CoA => 1-acylglycerol-3P-tridec + CoA  (cytosol)
   Genes: GPAM or GPAT3 or GPAT4 or GPAT2
   Evidence: PMID 12573444, 17170135, 17389595

8. MAR00488, EC 2.3.1.15
   myristoyl-CoA + sn-glycerol-3-phosphate => 1-acylglycerol-3P-myrist + CoA  (cytosol)
   Genes: GPAM or GPAT3 or GPAT4 or GPAT2
   Evidence: PMID 12573444, 17170135, 17389595

9. MAR00489, EC 2.3.1.15
   (9E)-tetradecenoyl-CoA + sn-glycerol-3-phosphate => 1-acylglycerol-3P-9-tetrade + CoA  (cytosol)
   Genes: GPAM or GPAT3 or GPAT4 or GPAT2
   Evidence: PMID 12573444, 17170135, 17389595

10. MAR00490, EC 2.3.1.15
   (7Z)-tetradecenoyl-CoA + sn-glycerol-3-phosphate => 1-acylglycerol-3P-7-tetrade + CoA  (cytosol)
   Genes: GPAM or GPAT3 or GPAT4 or GPAT2
   Evidence: PMID 12573444, 17170135, 17389595

11. MAR00491, EC 2.3.1.15
   5-tetradecenoyl-CoA + sn-glycerol-3-phosphate => 1-acylglycerol-3P-5-tetrade + CoA  (cytosol)
   Genes: GPAM or GPAT3 or GPAT4 or GPAT2
   Evidence: PMID 12573444, 17170135, 17389595

12. MAR00492, EC 2.3.1.15
   pentadecanoyl-CoA + sn-glycerol-3-phosphate => 1-acylglycerol-3P-pentade + CoA  (cytosol)
   Genes: GPAM or GPAT3 or GPAT4 or GPAT2
   Evidence: PMID 12573444, 17170135, 17389595

13. MAR00493, EC 2.3.1.15
   palmitoyl-CoA + sn-glycerol-3-phosphate => 1-acylglycerol-3P-palm + CoA  (cytosol)
   Genes: GPAM or GPAT3 or GPAT4 or GPAT2
   Evidence: PMID 12573444, 17170135, 17389595

14. MAR00494, EC 2.3.1.15
   palmitoleoyl-CoA + sn-glycerol-3-phosphate => 1-acylglycerol-3P-palmn + CoA  (cytosol)
   Genes: GPAM or GPAT3 or GPAT4 or GPAT2
   Evidence: PMID 12573444, 17170135, 17389595

15. MAR00495, EC 2.3.1.15
   7-hexadecenoyl-CoA + sn-glycerol-3-phosphate => 1-acylglycerol-3P-7-hexade + CoA  (cytosol)
   Genes: GPAM or GPAT3 or GPAT4 or GPAT2
   Evidence: PMID 12573444, 17170135, 17389595

16. MAR00496, EC 2.3.1.15
   heptadecanoyl-CoA + sn-glycerol-3-phosphate => 1-acylglycerol-3P-heptade + CoA  (cytosol)
   Genes: GPAM or GPAT3 or GPAT4 or GPAT2
   Evidence: PMID 12573444, 17170135, 17389595

17. MAR00497, EC 2.3.1.15
   (10Z)-heptadecenoyl-CoA + sn-glycerol-3-phosphate => 1-acylglycerol-3P-10-heptade + CoA  (cytosol)
   Genes: GPAM or GPAT3 or GPAT4 or GPAT2
   Evidence: PMID 12573444, 17170135, 17389595

18. MAR00498, EC 2.3.1.15
   9-heptadecenoyl-CoA + sn-glycerol-3-phosphate => 1-acylglycerol-3P-9-heptade + CoA  (cytosol)
   Genes: GPAM or GPAT3 or GPAT4 or GPAT2
   Evidence: PMID 12573444, 17170135, 17389595

19. MAR00499, EC 2.3.1.15
   sn-glycerol-3-phosphate + stearoyl-CoA => 1-acylglycerol-3P-stea + CoA  (cytosol)
   Genes: GPAM or GPAT3 or GPAT4 or GPAT2
   Evidence: PMID 12573444, 17170135, 17389595

20. MAR00500, EC 2.3.1.15
   (13Z)-octadecenoyl-CoA + sn-glycerol-3-phosphate => 1-acylglycerol-3P-13-octade + CoA  (cytosol)
   Genes: GPAM or GPAT3 or GPAT4 or GPAT2
   Evidence: PMID 12573444, 17170135, 17389595

21. MAR00501, EC 2.3.1.15
   cis-vaccenoyl-CoA + sn-glycerol-3-phosphate => 1-acylglycerol-3P-cis-vac + CoA  (cytosol)
   Genes: GPAM or GPAT3 or GPAT4 or GPAT2
   Evidence: PMID 12573444, 17170135, 17389595

22. MAR00502, EC 2.3.1.15
   oleoyl-CoA + sn-glycerol-3-phosphate => 1-acylglycerol-3P-ol + CoA  (cytosol)
   Genes: GPAM or GPAT3 or GPAT4 or GPAT2
   Evidence: PMID 12573444, 17170135, 17389595

23. MAR00503, EC 2.3.1.15
   (9E)-octadecenoyl-CoA + sn-glycerol-3-phosphate => 1-acylglycerol-3P-9-octade + CoA  (cytosol)
   Genes: GPAM or GPAT3 or GPAT4 or GPAT2
   Evidence: PMID 12573444, 17170135, 17389595

24. MAR00504, EC 2.3.1.15
   (7Z)-octadecenoyl-CoA + sn-glycerol-3-phosphate => 1-acylglycerol-3P-7-octade + CoA  (cytosol)
   Genes: GPAM or GPAT3 or GPAT4 or GPAT2
   Evidence: PMID 12573444, 17170135, 17389595

25. MAR00505, EC 2.3.1.15
   (6Z,9Z)-octadecadienoyl-CoA + sn-glycerol-3-phosphate => 1-acylglycerol-3P-6,9-octa + CoA  (cytosol)
   Genes: GPAM or GPAT3 or GPAT4 or GPAT2
   Evidence: PMID 12573444, 17170135, 17389595

26. MAR00506, EC 2.3.1.15
   nonadecanoyl-CoA + sn-glycerol-3-phosphate => 1-acylglycerol-3P-nanode + CoA  (cytosol)
   Genes: GPAM or GPAT3 or GPAT4 or GPAT2

27. MAR00507, EC 2.3.1.15
   eicosanoyl-CoA + sn-glycerol-3-phosphate => 1-acylglycerol-3P-eico + CoA  (cytosol)
   Genes: GPAM or GPAT3 or GPAT4 or GPAT2
   Evidence: PMID 12573444, 17170135, 17389595

28. MAR00508, EC 2.3.1.15
   (13Z)-eicosenoyl-CoA + sn-glycerol-3-phosphate => 1-acylglycerol-3P-13-eicose + CoA  (cytosol)
   Genes: GPAM or GPAT3 or GPAT4 or GPAT2
   Evidence: PMID 12573444, 17170135, 17389595

29. MAR00509, EC 2.3.1.15
   (11Z)-eicosenoyl-CoA + sn-glycerol-3-phosphate => 1-acylglycerol-3P-11-eico + CoA  (cytosol)
   Genes: GPAM or GPAT3 or GPAT4 or GPAT2
   Evidence: PMID 12573444, 17170135, 17389595

30. MAR00510, EC 2.3.1.15
   9-eicosenoyl-CoA + sn-glycerol-3-phosphate => 1-acylglycerol-3P-9-eicose + CoA  (cytosol)
   Genes: GPAM or GPAT3 or GPAT4 or GPAT2
   Evidence: PMID 12573444, 17170135, 17389595

31. MAR00511, EC 2.3.1.15
   (8Z,11Z)-eicosadienoyl-CoA + sn-glycerol-3-phosphate => 1-acylglycerol-3P-8,11-eico + CoA  (cytosol)
   Genes: GPAM or GPAT3 or GPAT4 or GPAT2
   Evidence: PMID 12573444, 17170135, 17389595

32. MAR00512, EC 2.3.1.15
   (5Z,8Z,11Z)-eicosatrienoyl-CoA + sn-glycerol-3-phosphate => 1-acylglycerol-3P-5,8,11-eico + CoA  (cytosol)
   Genes: GPAM or GPAT3 or GPAT4 or GPAT2
   Evidence: PMID 12573444, 17170135, 17389595

33. MAR00513, EC 2.3.1.15
   heneicosanoyl-CoA + sn-glycerol-3-phosphate => 1-acylglycerol-3P-heneico + CoA  (cytosol)
   Genes: GPAM or GPAT3 or GPAT4 or GPAT2

34. MAR00514, EC 2.3.1.15
   docosanoyl-CoA + sn-glycerol-3-phosphate => 1-acylglycerol-3P-docosa + CoA  (cytosol)
   Genes: GPAM or GPAT3 or GPAT4 or GPAT2
   Evidence: PMID 12573444, 17170135, 17389595

35. MAR00515, EC 2.3.1.15
   (13Z)-docosenoyl-CoA + sn-glycerol-3-phosphate => 1-acylglycerol-3P-13-docose + CoA  (cytosol)
   Genes: GPAM or GPAT3 or GPAT4 or GPAT2
   Evidence: PMID 12573444, 17170135, 17389595

36. MAR00516, EC 2.3.1.15
   (11Z)-docosenoyl-CoA + sn-glycerol-3-phosphate => 1-acylglycerol-3P-11-docose + CoA  (cytosol)
   Genes: GPAM or GPAT3 or GPAT4 or GPAT2
   Evidence: PMID 12573444, 17170135, 17389595

37. MAR00517, EC 2.3.1.15
   sn-glycerol-3-phosphate + tricosanoyl-CoA => 1-acylglycerol-3P-trico + CoA  (cytosol)
   Genes: GPAM or GPAT3 or GPAT4 or GPAT2
   Evidence: PMID 12573444, 17170135, 17389595

38. MAR00518, EC 2.3.1.15
   sn-glycerol-3-phosphate + tetracosanoyl-CoA => 1-acylglycerol-3P-tetraco + CoA  (cytosol)
   Genes: GPAM or GPAT3 or GPAT4 or GPAT2
   Evidence: PMID 12573444, 17170135, 17389595

39. MAR00519, EC 2.3.1.15
   (15Z)-tetracosenoyl-CoA + sn-glycerol-3-phosphate => 1-acylglycerol-3P-15-tetra + CoA  (cytosol)
   Genes: GPAM or GPAT3 or GPAT4 or GPAT2
   Evidence: PMID 12573444, 17170135, 17389595

40. MAR00520, EC 2.3.1.15
   hexacosanoyl-CoA + sn-glycerol-3-phosphate => 1-acylglycerol-3P-hexacosa + CoA  (cytosol)
   Genes: GPAM or GPAT3 or GPAT4 or GPAT2
   Evidence: PMID 12573444, 17170135, 17389595

41. MAR00521, EC 2.3.1.15
   hexacosenoyl-CoA + sn-glycerol-3-phosphate => 1-acylglycerol-3P-hexecose + CoA  (cytosol)
   Genes: GPAM or GPAT3 or GPAT4 or GPAT2
   Evidence: PMID 12573444, 17170135, 17389595

42. MAR00522, EC 2.3.1.15
   linolenoyl-CoA + sn-glycerol-3-phosphate => 1-acylglycerol-3P-linolen + CoA  (cytosol)
   Genes: GPAM or GPAT3 or GPAT4 or GPAT2
   Evidence: PMID 12573444, 17170135, 17389595

43. MAR00523, EC 2.3.1.15
   (6Z,9Z,12Z,15Z)-octadecatetraenoyl-CoA + sn-glycerol-3-phosphate => 1-acylglycerol-3P-6,9,12,15-octa + CoA  (cytosol)
   Genes: GPAM or GPAT3 or GPAT4 or GPAT2
   Evidence: PMID 12573444, 17170135, 17389595

44. MAR00524, EC 2.3.1.15
   (8Z,11Z,14Z,17Z)-eicosatetraenoyl-CoA + sn-glycerol-3-phosphate => 1-acylglycerol-3P-8,11,14,17-eico + CoA  (cytosol)
   Genes: GPAM or GPAT3 or GPAT4 or GPAT2
   Evidence: PMID 12573444, 17170135, 17389595

45. MAR00525, EC 2.3.1.15
   (5Z,8Z,11Z,14Z,17Z)-eicosapentaenoyl-CoA + sn-glycerol-3-phosphate => 1-acylglycerol-3P-5,8,11,14,17-eico + CoA  (cytosol)
   Genes: GPAM or GPAT3 or GPAT4 or GPAT2
   Evidence: PMID 12573444, 17170135, 17389595

46. MAR00526, EC 2.3.1.15
   (7Z,10Z,13Z,16Z,19Z)-docosapentaenoyl-CoA + sn-glycerol-3-phosphate => 1-acylglycerol-3P-7,10,13,16,19-docosa + CoA  (cytosol)
   Genes: GPAM or GPAT3 or GPAT4 or GPAT2
   Evidence: PMID 12573444, 17170135, 17389595

47. MAR00527, EC 2.3.1.15
   (9Z,12Z,15Z,18Z,21Z)-tetracosapentaenoyl-CoA + sn-glycerol-3-phosphate => 1-acylglycerol-3P-9,12,15,18,21-tetra + CoA  (cytosol)
   Genes: GPAM or GPAT3 or GPAT4 or GPAT2
   Evidence: PMID 12573444, 17170135, 17389595

48. MAR00528, EC 2.3.1.15
   (6Z,9Z,12Z,15Z,18Z,21Z)-tetracosahexaenoyl-CoA + sn-glycerol-3-phosphate => 1-acylglycerol-3P-6,9,12,15,18,21-tetra + CoA  (cytosol)
   Genes: GPAM or GPAT3 or GPAT4 or GPAT2
   Evidence: PMID 12573444, 17170135, 17389595

49. MAR00529, EC 2.3.1.15
   (4Z,7Z,10Z,13Z,16Z,19Z)-docosahexaenoyl-CoA + sn-glycerol-3-phosphate => 1-acylglycerol-3P-4,7,10,13,16,19-doco + CoA  (cytosol)
   Genes: GPAM or GPAT3 or GPAT4 or GPAT2
   Evidence: PMID 12573444, 17170135, 17389595

50. MAR00530, EC 2.3.1.15
   (11Z,14Z,17Z)-eicosatrienoyl-CoA + sn-glycerol-3-phosphate => 1-acylglycerol-3P-11,14,17-eico + CoA  (cytosol)
   Genes: GPAM or GPAT3 or GPAT4 or GPAT2
   Evidence: PMID 12573444, 17170135, 17389595

51. MAR00531, EC 2.3.1.15
   13,16,19-docosatrienoyl-CoA + sn-glycerol-3-phosphate => 1-acylglycerol-3P-13,16,19-doco + CoA  (cytosol)
   Genes: GPAM or GPAT3 or GPAT4 or GPAT2
   Evidence: PMID 12573444, 17170135, 17389595

52. MAR00532, EC 2.3.1.15
   10,13,16,19-docosatetraenoyl-CoA + sn-glycerol-3-phosphate => 1-acylglycerol-3P-10,13,16,19-doco + CoA  (cytosol)
   Genes: GPAM or GPAT3 or GPAT4 or GPAT2
   Evidence: PMID 12573444, 17170135, 17389595

53. MAR00533, EC 2.3.1.15
   12,15,18,21-tetracosatetraenoyl-CoA + sn-glycerol-3-phosphate => 1-acylglycerol-3P-12,15,18,21-tetra + CoA  (cytosol)
   Genes: GPAM or GPAT3 or GPAT4 or GPAT2
   Evidence: PMID 12573444, 17170135, 17389595

54. MAR00534, EC 2.3.1.15
   linoleoyl-CoA + sn-glycerol-3-phosphate => 1-acylglycerol-3P-lin + CoA  (cytosol)
   Genes: GPAM or GPAT3 or GPAT4 or GPAT2
   Evidence: PMID 12573444, 17170135, 17389595

55. MAR00535, EC 2.3.1.15
   gamma-linolenoyl-CoA + sn-glycerol-3-phosphate => 1-acylglycerol-3P-gamma-lin + CoA  (cytosol)
   Genes: GPAM or GPAT3 or GPAT4 or GPAT2
   Evidence: PMID 12573444, 17170135, 17389595

56. MAR00536, EC 2.3.1.15
   dihomo-gamma-linolenoyl-CoA + sn-glycerol-3-phosphate => 1-acylglycerol-3P-dihomo-gamma + CoA  (cytosol)
   Genes: GPAM or GPAT3 or GPAT4 or GPAT2
   Evidence: PMID 12573444, 17170135, 17389595

57. MAR00537, EC 2.3.1.15
   arachidonyl-CoA + sn-glycerol-3-phosphate => 1-acylglycerol-3P-arach + CoA  (cytosol)
   Genes: GPAM or GPAT3 or GPAT4 or GPAT2
   Evidence: PMID 12573444, 17170135, 17389595

58. MAR00538, EC 2.3.1.15
   (7Z,10Z,13Z,16Z)-docosatetraenoyl-CoA + sn-glycerol-3-phosphate => 1-acylglycerol-3P-7,10,13,16-docosa + CoA  (cytosol)
   Genes: GPAM or GPAT3 or GPAT4 or GPAT2
   Evidence: PMID 12573444, 17170135, 17389595

59. MAR00539, EC 2.3.1.15
   (9Z,12Z,15Z,18Z)-tetracosatetraenoyl-CoA + sn-glycerol-3-phosphate => 1-acylglycerol-3P-9,12,15,18-tetraco + CoA  (cytosol)
   Genes: GPAM or GPAT3 or GPAT4 or GPAT2
   Evidence: PMID 12573444, 17170135, 17389595

60. MAR00540, EC 2.3.1.15
   (6Z,9Z,12Z,15Z,18Z)-tetracosapentaenoyl-CoA + sn-glycerol-3-phosphate => 1-acylglycerol-3P-6,9,12,15,18-tetraco + CoA  (cytosol)
   Genes: GPAM or GPAT3 or GPAT4 or GPAT2
   Evidence: PMID 12573444, 17170135, 17389595

61. MAR00541, EC 2.3.1.15
   (4Z,7Z,10Z,13Z,16Z)-docosapentaenoyl-CoA + sn-glycerol-3-phosphate => 1-acylglycerol-3P-4,7,10,13,16-docosa + CoA  (cytosol)
   Genes: GPAM or GPAT3 or GPAT4 or GPAT2
   Evidence: PMID 12573444, 17170135, 17389595

62. MAR00542, EC 2.3.1.15
   (11Z,14Z)-eicosadienoyl-CoA + sn-glycerol-3-phosphate => 1-acylglycerol-3P-11,14-eicosa + CoA  (cytosol)
   Genes: GPAM or GPAT3 or GPAT4 or GPAT2
   Evidence: PMID 12573444, 17170135, 17389595

63. MAR00543, EC 2.3.1.15
   (13Z,16Z)-docosadienoyl-CoA + sn-glycerol-3-phosphate => 1-acylglycerol-3P-13,16-docosa + CoA  (cytosol)
   Genes: GPAM or GPAT3 or GPAT4 or GPAT2
   Evidence: PMID 12573444, 17170135, 17389595

64. MAR00544, EC 2.3.1.15
   10,13,16-docosatrienoyl-CoA + sn-glycerol-3-phosphate => 1-acylglycerol-3P-10,13,16-docosa + CoA  (cytosol)
   Genes: GPAM or GPAT3 or GPAT4 or GPAT2
   Evidence: PMID 12573444, 17170135, 17389595

65. ATP:acylglycerol 3-phosphotransferase (MAR00673), EC 2.7.1.94
   1-acylglycerol-LD-TG1 pool + ATP => ADP + H+ + 1-acylglycerol-3P pool  (cytosol)
   Genes: AGK
   KEGG R02757; MetaNetX MNXR107708

66. acyl-CoA:1-acyl-sn-glycerol-3-phosphate 2-O-acyltransferase (MAR00588), EC 2.3.1.51
   1-acylglycerol-3P pool + acyl-CoA pool => CoA + phosphatidate-LD-TAG pool  (cytosol)
   Genes: ABHD5 or AGPAT4 or MBOAT2 or AGPAT5 or AGPAT3 or AGPAT2 or MBOAT1 or LCLAT1 or AGPAT1
   Evidence: PMID 16620771
   Rhea 19709; KEGG R02241

67. 1,2-diacyl-sn-glycerol 3-phosphate phosphohydrolase (MAR00596), EC 3.1.3.4
   H2O + phosphatidate-LD-TAG pool => 1,2-diacylglycerol-LD-TAG pool + Pi  (cytosol)
   Genes: PLPP1 or LPIN2 or PLPPR2 or PLPPR4 or PLPPR3 or LPIN3 or LPIN1 or PLPP2 or PLPP5 or PLPP3 or PLPP4
   Evidence: PMID 15258914, 8403799
   Rhea 27429; KEGG R02239

68. ATP:acylglycerol 3-phosphotransferase (MAR00674), EC 2.7.1.94
   1-acylglycerol-LD-PC pool + ATP => ADP + H+ + 1-acylglycerol-3P pool  (cytosol)
   Genes: AGK
   KEGG R02757

69. ATP:acylglycerol 3-phosphotransferase (MAR00675), EC 2.7.1.94
   1-acylglycerol-LD-PE pool + ATP => ADP + H+ + 1-acylglycerol-3P pool  (cytosol)
   Genes: AGK
   KEGG R02757

70. ATP:acylglycerol 3-phosphotransferase (MAR00676), EC 2.7.1.94
   1-acylglycerol-LD-PS pool + ATP => ADP + H+ + 1-acylglycerol-3P pool  (cytosol)
   Genes: AGK
   KEGG R02757

71. ATP:acylglycerol 3-phosphotransferase (MAR00677), EC 2.7.1.94
   1-acylglycerol-LD-PI pool + ATP => ADP + H+ + 1-acylglycerol-3P pool  (cytosol)
   Genes: AGK
   KEGG R02757

72. ATP:acylglycerol 3-phosphotransferase (MAR00678), EC 2.7.1.94
   1-acylglycerol-LD-SM pool + ATP => ADP + H+ + 1-acylglycerol-3P pool  (cytosol)
   Genes: AGK
   KEGG R02757

73. ethanolamine-phosphate phosphate-lyase (deaminating (MAR04296), EC 4.2.3.2
   ethanolamine-phosphate + H2O => acetaldehyde + H+ + NH3 + Pi  (cytosol)
   Genes: ETNPPL
   Evidence: PMID 5498429
   Rhea 17890, 17889; KEGG R00748; MetaNetX MNXR105311

74. Glycerone phosphate phosphohydrolase (MAR04390), EC 3.1.3.1
   DHAP + H2O <=> glycerone + Pi  (extracellular)
   Genes: ALPL or ALPP or ALPG or ALPI
   Evidence: PMID 1730777, 3042787
   Rhea 51728; KEGG R01010; MetaNetX MNXR95764

75. phosphatidylcholine 2-acylhydrolase (MAR05254), EC 3.1.1.4
   H2O + PC-LD pool => 2-lysolecithin pool + H+ + fatty acid pool  (lysosome)
   Genes: PLA2G10 or PLA2G3 or PLA2G4C or PLA2G4A or PLA2G2D or PLA2G12A or PLA2G5 or PLA2G2F or PLA2G4D or PLB1 or PLA2G4F or PLA2G1B or PLAAT3 or PLA2G6 or PLA2G4E or PLA2G2A or PLA2G2E or PLA2G4B
   Evidence: PMID 11275266, 14744027, 7356635
   KEGG R01315

76. CDPethanolamine:1-alkyl-2-acylglycerol ethanolaminephosphotransferase (MAR07599), EC 2.7.8.1
   1-alkyl-2-acylglycerol + CDP-ethanolamine => 1-alkyl-2-acylglycerophosphoethanolamine + CMP + H+  (cytosol)
   Genes: CEPT1 or SELENOI
   Rhea 36187; KEGG R06364; MetaNetX MNXR110181